A KEGG organism pathway
Organism: Ochotona curzoniae (black-lipped pika) (Eukaryotes > Animals > Mammals > Lagomorpha) (part 1 of 2)
Genes are placed on KEGG's reference pathway by orthology. The organism may not use every step.

[Reaction sequence 1]
1. Acetyl-[acyl-carrier protein] + Malonyl-[acyl-carrier protein] => Acetoacetyl-[acp]. Acetyl-[acyl-carrier protein] + Malonyl-[acyl-carrier protein] <=> Acetoacetyl-[acp] + CO2 + Acyl-carrier protein (R04355, EC 2.3.1.179, 2.3.1.85). Catalysed by fatty acid synthase, animal type: FASN (121162599); 3-oxoacyl-[acyl-carrier-protein] synthase II: OXSM (121145042).
2. Acetoacetyl-[acp] => (3R)-3-Hydroxybutanoyl-[acyl-carrier protein]. (3R)-3-Hydroxybutanoyl-[acyl-carrier protein] + NADP+ <=> Acetoacetyl-[acp] + NADPH + H+ (R04533, EC 2.3.1.85, 1.1.1.-). Catalysed by fatty acid synthase, animal type: FASN; carbonyl reductase 4 / 3-oxoacyl-[acyl-carrier protein] reductase beta subunit: CBR4 (121146428).
3. (3R)-3-Hydroxybutanoyl-[acyl-carrier protein] => But-2-enoyl-[acyl-carrier protein]. (3R)-3-Hydroxybutanoyl-[acyl-carrier protein] <=> But-2-enoyl-[acyl-carrier protein] + H2O (R04428, EC 2.3.1.85, 4.2.1.-). Catalysed by fatty acid synthase, animal type: FASN; 3-hydroxyacyl-thioester dehydratase, animal type: HTD2 (121165806).
4. But-2-enoyl-[acyl-carrier protein] => Butyryl-[acp]. Butyryl-[acp] + NADP+ <=> But-2-enoyl-[acyl-carrier protein] + NADPH + H+ (R04430, EC 2.3.1.85, 1.3.1.-). Catalysed by fatty acid synthase, animal type: FASN; mitochondrial enoyl-[acyl-carrier protein] reductase / trans-2-enoyl-CoA reductase: MECR (121152175).
5. Butyryl-[acp] + Malonyl-[acyl-carrier protein] => 3-Oxohexanoyl-[acp]. Butyryl-[acp] + Malonyl-[acyl-carrier protein] <=> 3-Oxohexanoyl-[acp] + CO2 + Acyl-carrier protein (R04952, EC 2.3.1.179, 2.3.1.85). Catalysed by fatty acid synthase, animal type: FASN; 3-oxoacyl-[acyl-carrier-protein] synthase II: OXSM.
6. 3-Oxohexanoyl-[acp] => (3R)-3-Hydroxyhexanoyl-[acyl-carrier protein]. (3R)-3-Hydroxyhexanoyl-[acyl-carrier protein] + NADP+ <=> 3-Oxohexanoyl-[acp] + NADPH + H+ (R04953, EC 2.3.1.85, 1.1.1.-). Catalysed by fatty acid synthase, animal type: FASN; carbonyl reductase 4 / 3-oxoacyl-[acyl-carrier protein] reductase beta subunit: CBR4.
7. (3R)-3-Hydroxyhexanoyl-[acyl-carrier protein] => trans-Hex-2-enoyl-[acp]. (3R)-3-Hydroxyhexanoyl-[acyl-carrier protein] <=> trans-Hex-2-enoyl-[acp] + H2O (R04954, EC 2.3.1.85, 4.2.1.-). Catalysed by fatty acid synthase, animal type: FASN; 3-hydroxyacyl-thioester dehydratase, animal type: HTD2.
8. trans-Hex-2-enoyl-[acp] => Hexanoyl-[acp]. Hexanoyl-[acp] + NADP+ <=> trans-Hex-2-enoyl-[acp] + NADPH + H+ (R04956, EC 2.3.1.85, 1.3.1.-). Catalysed by fatty acid synthase, animal type: FASN; mitochondrial enoyl-[acyl-carrier protein] reductase / trans-2-enoyl-CoA reductase: MECR.
9. Hexanoyl-[acp] + Malonyl-[acyl-carrier protein] => 3-Oxooctanoyl-[acp]. Hexanoyl-[acp] + Malonyl-[acyl-carrier protein] <=> 3-Oxooctanoyl-[acp] + CO2 + Acyl-carrier protein (R04957, EC 2.3.1.179, 2.3.1.85). Catalysed by fatty acid synthase, animal type: FASN; 3-oxoacyl-[acyl-carrier-protein] synthase II: OXSM.
10. 3-Oxooctanoyl-[acp] => (3R)-3-Hydroxyoctanoyl-[acyl-carrier protein]. (3R)-3-Hydroxyoctanoyl-[acyl-carrier protein] + NADP+ <=> 3-Oxooctanoyl-[acp] + NADPH + H+ (R04536, EC 2.3.1.85, 1.1.1.-). Catalysed by fatty acid synthase, animal type: FASN; carbonyl reductase 4 / 3-oxoacyl-[acyl-carrier protein] reductase beta subunit: CBR4.
11. (3R)-3-Hydroxyoctanoyl-[acyl-carrier protein] => trans-Oct-2-enoyl-[acp]. (3R)-3-Hydroxyoctanoyl-[acyl-carrier protein] <=> trans-Oct-2-enoyl-[acp] + H2O (R04537, EC 2.3.1.85, 4.2.1.-). Catalysed by fatty acid synthase, animal type: FASN; 3-hydroxyacyl-thioester dehydratase, animal type: HTD2.
12. trans-Oct-2-enoyl-[acp] => Octanoyl-[acp]. Octanoyl-[acp] + NADP+ <=> trans-Oct-2-enoyl-[acp] + NADPH + H+ (R04959, EC 2.3.1.85, 1.3.1.-). Catalysed by fatty acid synthase, animal type: FASN; mitochondrial enoyl-[acyl-carrier protein] reductase / trans-2-enoyl-CoA reductase: MECR.
13. Octanoyl-[acp] + Malonyl-[acyl-carrier protein] => 3-Oxodecanoyl-[acp]. Octanoyl-[acp] + Malonyl-[acyl-carrier protein] <=> 3-Oxodecanoyl-[acp] + CO2 + Acyl-carrier protein (R04960, EC 2.3.1.179, 2.3.1.85). Catalysed by fatty acid synthase, animal type: FASN; 3-oxoacyl-[acyl-carrier-protein] synthase II: OXSM.
14. 3-Oxodecanoyl-[acp] => (3R)-3-Hydroxydecanoyl-[acyl-carrier protein]. (3R)-3-Hydroxydecanoyl-[acyl-carrier protein] + NADP+ <=> 3-Oxodecanoyl-[acp] + NADPH (R04534, EC 2.3.1.85, 1.1.1.-). Catalysed by fatty acid synthase, animal type: FASN; carbonyl reductase 4 / 3-oxoacyl-[acyl-carrier protein] reductase beta subunit: CBR4.
15. (3R)-3-Hydroxydecanoyl-[acyl-carrier protein] => trans-Dec-2-enoyl-[acp]. (3R)-3-Hydroxydecanoyl-[acyl-carrier protein] <=> trans-Dec-2-enoyl-[acp] + H2O (R04535, EC 2.3.1.85, 4.2.1.-). Catalysed by fatty acid synthase, animal type: FASN; 3-hydroxyacyl-thioester dehydratase, animal type: HTD2.
16. trans-Dec-2-enoyl-[acp] => Decanoyl-[acp]. Decanoyl-[acp] + NADP+ <=> trans-Dec-2-enoyl-[acp] + NADPH + H+ (R04962, EC 2.3.1.85, 1.3.1.-). Catalysed by fatty acid synthase, animal type: FASN; mitochondrial enoyl-[acyl-carrier protein] reductase / trans-2-enoyl-CoA reductase: MECR.
17. Decanoyl-[acp] + Malonyl-[acyl-carrier protein] => 3-Oxododecanoyl-[acp]. Decanoyl-[acp] + Malonyl-[acyl-carrier protein] <=> 3-Oxododecanoyl-[acp] + CO2 + Acyl-carrier protein (R04963, EC 2.3.1.179, 2.3.1.85). Catalysed by fatty acid synthase, animal type: FASN; 3-oxoacyl-[acyl-carrier-protein] synthase II: OXSM.
18. 3-Oxododecanoyl-[acp] => (3R)-3-Hydroxydodecanoyl-[acyl-carrier protein]. (3R)-3-Hydroxydodecanoyl-[acyl-carrier protein] + NADP+ <=> 3-Oxododecanoyl-[acp] + NADPH + H+ (R04964, EC 2.3.1.85, 1.1.1.-). Catalysed by fatty acid synthase, animal type: FASN; carbonyl reductase 4 / 3-oxoacyl-[acyl-carrier protein] reductase beta subunit: CBR4.
19. (3R)-3-Hydroxydodecanoyl-[acyl-carrier protein] => trans-Dodec-2-enoyl-[acp]. (3R)-3-Hydroxydodecanoyl-[acyl-carrier protein] <=> trans-Dodec-2-enoyl-[acp] + H2O (R04965, EC 2.3.1.85, 4.2.1.-). Catalysed by fatty acid synthase, animal type: FASN; 3-hydroxyacyl-thioester dehydratase, animal type: HTD2.
20. trans-Dodec-2-enoyl-[acp] => Dodecanoyl-[acyl-carrier protein]. Dodecanoyl-[acyl-carrier protein] + NADP+ <=> trans-Dodec-2-enoyl-[acp] + NADPH + H+ (R04725, EC 2.3.1.85, 1.3.1.-). Catalysed by fatty acid synthase, animal type: FASN; mitochondrial enoyl-[acyl-carrier protein] reductase / trans-2-enoyl-CoA reductase: MECR.
21. Dodecanoyl-[acyl-carrier protein] + Malonyl-[acyl-carrier protein] => 3-Oxotetradecanoyl-[acp]. Dodecanoyl-[acyl-carrier protein] + Malonyl-[acyl-carrier protein] <=> 3-Oxotetradecanoyl-[acp] + CO2 + Acyl-carrier protein (R04726, EC 2.3.1.179, 2.3.1.85). Catalysed by fatty acid synthase, animal type: FASN; 3-oxoacyl-[acyl-carrier-protein] synthase II: OXSM.
22. 3-Oxotetradecanoyl-[acp] => (3R)-3-Hydroxytetradecanoyl-[acyl-carrier protein]. (3R)-3-Hydroxytetradecanoyl-[acyl-carrier protein] + NADP+ <=> 3-Oxotetradecanoyl-[acp] + NADPH + H+ (R04566, EC 2.3.1.85, 1.1.1.-). Catalysed by fatty acid synthase, animal type: FASN; carbonyl reductase 4 / 3-oxoacyl-[acyl-carrier protein] reductase beta subunit: CBR4.
23. (3R)-3-Hydroxytetradecanoyl-[acyl-carrier protein] => trans-Tetradec-2-enoyl-[acp]. (3R)-3-Hydroxytetradecanoyl-[acyl-carrier protein] <=> trans-Tetradec-2-enoyl-[acp] + H2O (R04568, EC 2.3.1.85, 4.2.1.-). Catalysed by fatty acid synthase, animal type: FASN; 3-hydroxyacyl-thioester dehydratase, animal type: HTD2.
24. trans-Tetradec-2-enoyl-[acp] => Tetradecanoyl-[acp]. Tetradecanoyl-[acp] + NADP+ <=> trans-Tetradec-2-enoyl-[acp] + NADPH + H+ (R04967, EC 2.3.1.85, 1.3.1.-). Catalysed by fatty acid synthase, animal type: FASN; mitochondrial enoyl-[acyl-carrier protein] reductase / trans-2-enoyl-CoA reductase: MECR.
25. Tetradecanoyl-[acp] + Malonyl-[acyl-carrier protein] => 3-Oxohexadecanoyl-[acp]. Tetradecanoyl-[acp] + Malonyl-[acyl-carrier protein] <=> 3-Oxohexadecanoyl-[acp] + CO2 + Acyl-carrier protein (R04968, EC 2.3.1.179, 2.3.1.85). Catalysed by fatty acid synthase, animal type: FASN; 3-oxoacyl-[acyl-carrier-protein] synthase II: OXSM.
26. 3-Oxohexadecanoyl-[acp] => (3R)-3-Hydroxypalmitoyl-[acyl-carrier protein]. (3R)-3-Hydroxypalmitoyl-[acyl-carrier protein] + NADP+ <=> 3-Oxohexadecanoyl-[acp] + NADPH + H+ (R04543, EC 2.3.1.85, 1.1.1.-). Catalysed by fatty acid synthase, animal type: FASN; carbonyl reductase 4 / 3-oxoacyl-[acyl-carrier protein] reductase beta subunit: CBR4.
27. (3R)-3-Hydroxypalmitoyl-[acyl-carrier protein] => trans-Hexadec-2-enoyl-[acp]. (3R)-3-Hydroxypalmitoyl-[acyl-carrier protein] <=> trans-Hexadec-2-enoyl-[acp] + H2O (R04544, EC 2.3.1.85, 4.2.1.-). Catalysed by fatty acid synthase, animal type: FASN; 3-hydroxyacyl-thioester dehydratase, animal type: HTD2.
28. trans-Hexadec-2-enoyl-[acp] => Hexadecanoyl-[acp]. Hexadecanoyl-[acp] + NADP+ <=> trans-Hexadec-2-enoyl-[acp] + NADPH + H+ (R04970, EC 2.3.1.85, 1.3.1.-). Catalysed by fatty acid synthase, animal type: FASN; mitochondrial enoyl-[acyl-carrier protein] reductase / trans-2-enoyl-CoA reductase: MECR.

[Reaction sequence 2]
1. Palmitoyl-CoA => trans-Hexadec-2-enoyl-CoA. Palmitoyl-CoA + FAD <=> trans-Hexadec-2-enoyl-CoA + FADH2 (R01279, EC 1.3.3.6, 1.3.8.7, 1.3.8.8, 1.3.8.9). Catalysed by acyl-CoA oxidase: ACOX3 (121146652), ACOX1 (121162555); acyl-CoA dehydrogenase: ACADM (121161048); long-chain-acyl-CoA dehydrogenase: ACADL (121159446); very long chain acyl-CoA dehydrogenase: ACADVL (121169699).
2. trans-Hexadec-2-enoyl-CoA <=> (S)-3-Hydroxyhexadecanoyl-CoA. (S)-3-Hydroxyhexadecanoyl-CoA <=> trans-Hexadec-2-enoyl-CoA + H2O (R04738, EC 4.2.1.17). Catalysed by enoyl-CoA hydratase: ECHS1 (121164038); enoyl-CoA hydratase / 3-hydroxyacyl-CoA dehydrogenase / 3,2-trans-enoyl-CoA isomerase: EHHADH (121171334); enoyl-CoA hydratase / long-chain 3-hydroxyacyl-CoA dehydrogenase: HADHA (121164735).
3. (S)-3-Hydroxyhexadecanoyl-CoA <=> 3-Oxopalmitoyl-CoA. (S)-3-Hydroxyhexadecanoyl-CoA + NAD+ <=> 3-Oxopalmitoyl-CoA + NADH + H+ (R04737, EC 1.1.1.211, 1.1.1.35). Catalysed by 3-hydroxyacyl-CoA dehydrogenase: HADH (121147086); enoyl-CoA hydratase / 3-hydroxyacyl-CoA dehydrogenase / 3,2-trans-enoyl-CoA isomerase: EHHADH; enoyl-CoA hydratase / long-chain 3-hydroxyacyl-CoA dehydrogenase: HADHA.
4. 3-Oxopalmitoyl-CoA <=> Tetradecanoyl-CoA + Acetyl-CoA. Tetradecanoyl-CoA + Acetyl-CoA <=> CoA + 3-Oxopalmitoyl-CoA (R03991, EC 2.3.1.16). Catalysed by acetyl-CoA acyltransferase 2: ACAA2 (121159678); acetyl-CoA acyltransferase: HADHB (121164737); acetyl-CoA acyltransferase 1: ACAA1 (121145712), 121145749.
5. Tetradecanoyl-CoA => trans-Tetradec-2-enoyl-CoA. Tetradecanoyl-CoA + FAD <=> trans-Tetradec-2-enoyl-CoA + FADH2 (R03990, EC 1.3.3.6, 1.3.8.7, 1.3.8.8, 1.3.8.9). Catalysed by acyl-CoA oxidase: ACOX3, ACOX1; acyl-CoA dehydrogenase: ACADM; long-chain-acyl-CoA dehydrogenase: ACADL; very long chain acyl-CoA dehydrogenase: ACADVL.
6. trans-Tetradec-2-enoyl-CoA <=> (S)-3-Hydroxytetradecanoyl-CoA. (S)-3-Hydroxytetradecanoyl-CoA <=> trans-Tetradec-2-enoyl-CoA + H2O (R04740, EC 4.2.1.17). Catalysed by enoyl-CoA hydratase: ECHS1; enoyl-CoA hydratase / 3-hydroxyacyl-CoA dehydrogenase / 3,2-trans-enoyl-CoA isomerase: EHHADH; enoyl-CoA hydratase / long-chain 3-hydroxyacyl-CoA dehydrogenase: HADHA.
7. (S)-3-Hydroxytetradecanoyl-CoA <=> 3-Oxotetradecanoyl-CoA. (S)-3-Hydroxytetradecanoyl-CoA + NAD+ <=> 3-Oxotetradecanoyl-CoA + NADH (R04739, EC 1.1.1.211, 1.1.1.35). Catalysed by 3-hydroxyacyl-CoA dehydrogenase: HADH; enoyl-CoA hydratase / 3-hydroxyacyl-CoA dehydrogenase / 3,2-trans-enoyl-CoA isomerase: EHHADH; enoyl-CoA hydratase / long-chain 3-hydroxyacyl-CoA dehydrogenase: HADHA.
8. 3-Oxotetradecanoyl-CoA <=> Lauroyl-CoA + Acetyl-CoA. Lauroyl-CoA + Acetyl-CoA <=> CoA + 3-Oxotetradecanoyl-CoA (R03858, EC 2.3.1.16). Catalysed by acetyl-CoA acyltransferase 2: ACAA2; acetyl-CoA acyltransferase: HADHB; acetyl-CoA acyltransferase 1: ACAA1, 121145749.
9. Lauroyl-CoA => 2-trans-Dodecenoyl-CoA. Lauroyl-CoA + FAD <=> 2-trans-Dodecenoyl-CoA + FADH2 (R03857, EC 1.3.3.6, 1.3.8.7, 1.3.8.8). Catalysed by acyl-CoA oxidase: ACOX3, ACOX1; acyl-CoA dehydrogenase: ACADM; long-chain-acyl-CoA dehydrogenase: ACADL.
10. 2-trans-Dodecenoyl-CoA <=> (S)-3-Hydroxydodecanoyl-CoA. (S)-3-Hydroxydodecanoyl-CoA <=> 2-trans-Dodecenoyl-CoA + H2O (R04170, EC 4.2.1.17). Catalysed by enoyl-CoA hydratase: ECHS1; enoyl-CoA hydratase / 3-hydroxyacyl-CoA dehydrogenase / 3,2-trans-enoyl-CoA isomerase: EHHADH; enoyl-CoA hydratase / long-chain 3-hydroxyacyl-CoA dehydrogenase: HADHA.
11. (S)-3-Hydroxydodecanoyl-CoA <=> 3-Oxododecanoyl-CoA. (S)-3-Hydroxydodecanoyl-CoA + NAD+ <=> 3-Oxododecanoyl-CoA + NADH + H+ (R04741, EC 1.1.1.211, 1.1.1.35). Catalysed by 3-hydroxyacyl-CoA dehydrogenase: HADH; enoyl-CoA hydratase / 3-hydroxyacyl-CoA dehydrogenase / 3,2-trans-enoyl-CoA isomerase: EHHADH; enoyl-CoA hydratase / long-chain 3-hydroxyacyl-CoA dehydrogenase: HADHA.
12. 3-Oxododecanoyl-CoA <=> Decanoyl-CoA + Acetyl-CoA. Decanoyl-CoA + Acetyl-CoA <=> CoA + 3-Oxododecanoyl-CoA (R04742, EC 2.3.1.16). Catalysed by acetyl-CoA acyltransferase 2: ACAA2; acetyl-CoA acyltransferase: HADHB; acetyl-CoA acyltransferase 1: ACAA1, 121145749.
13. Decanoyl-CoA => trans-Dec-2-enoyl-CoA. Decanoyl-CoA + FAD <=> trans-Dec-2-enoyl-CoA + FADH2 (R04754, EC 1.3.3.6, 1.3.8.7, 1.3.8.8). Catalysed by acyl-CoA oxidase: ACOX3, ACOX1; acyl-CoA dehydrogenase: ACADM; long-chain-acyl-CoA dehydrogenase: ACADL.
14. trans-Dec-2-enoyl-CoA <=> (S)-Hydroxydecanoyl-CoA. (S)-Hydroxydecanoyl-CoA <=> trans-Dec-2-enoyl-CoA + H2O (R04744, EC 4.2.1.17). Catalysed by enoyl-CoA hydratase: ECHS1; enoyl-CoA hydratase / 3-hydroxyacyl-CoA dehydrogenase / 3,2-trans-enoyl-CoA isomerase: EHHADH; enoyl-CoA hydratase / long-chain 3-hydroxyacyl-CoA dehydrogenase: HADHA.
15. (S)-Hydroxydecanoyl-CoA <=> 3-Oxodecanoyl-CoA. (S)-Hydroxydecanoyl-CoA + NAD+ <=> 3-Oxodecanoyl-CoA + NADH + H+ (R04743, EC 1.1.1.211, 1.1.1.35). Catalysed by 3-hydroxyacyl-CoA dehydrogenase: HADH; enoyl-CoA hydratase / 3-hydroxyacyl-CoA dehydrogenase / 3,2-trans-enoyl-CoA isomerase: EHHADH; enoyl-CoA hydratase / long-chain 3-hydroxyacyl-CoA dehydrogenase: HADHA.
16. 3-Oxodecanoyl-CoA <=> Octanoyl-CoA + Acetyl-CoA. Octanoyl-CoA + Acetyl-CoA <=> CoA + 3-Oxodecanoyl-CoA (R03778, EC 2.3.1.16). Catalysed by acetyl-CoA acyltransferase 2: ACAA2; acetyl-CoA acyltransferase: HADHB; acetyl-CoA acyltransferase 1: ACAA1, 121145749.
17. Octanoyl-CoA => trans-Oct-2-enoyl-CoA. Octanoyl-CoA + FAD <=> trans-Oct-2-enoyl-CoA + FADH2 (R03777, EC 1.3.3.6, 1.3.8.7, 1.3.8.8). Catalysed by acyl-CoA oxidase: ACOX3, ACOX1; acyl-CoA dehydrogenase: ACADM; long-chain-acyl-CoA dehydrogenase: ACADL.
18. trans-Oct-2-enoyl-CoA <=> (S)-3-Hydroxyoctanoyl-CoA. (S)-3-Hydroxyoctanoyl-CoA <=> trans-Oct-2-enoyl-CoA + H2O (R04746, EC 4.2.1.17). Catalysed by enoyl-CoA hydratase: ECHS1; enoyl-CoA hydratase / 3-hydroxyacyl-CoA dehydrogenase / 3,2-trans-enoyl-CoA isomerase: EHHADH; enoyl-CoA hydratase / long-chain 3-hydroxyacyl-CoA dehydrogenase: HADHA.
19. (S)-3-Hydroxyoctanoyl-CoA <=> 3-Oxooctanoyl-CoA. (S)-3-Hydroxyoctanoyl-CoA + NAD+ <=> 3-Oxooctanoyl-CoA + NADH + H+ (R04745, EC 1.1.1.211, 1.1.1.35). Catalysed by 3-hydroxyacyl-CoA dehydrogenase: HADH; enoyl-CoA hydratase / 3-hydroxyacyl-CoA dehydrogenase / 3,2-trans-enoyl-CoA isomerase: EHHADH; enoyl-CoA hydratase / long-chain 3-hydroxyacyl-CoA dehydrogenase: HADHA.
20. 3-Oxooctanoyl-CoA <=> Hexanoyl-CoA + Acetyl-CoA. Hexanoyl-CoA + Acetyl-CoA <=> CoA + 3-Oxooctanoyl-CoA (R04747, EC 2.3.1.16). Catalysed by acetyl-CoA acyltransferase 2: ACAA2; acetyl-CoA acyltransferase: HADHB; acetyl-CoA acyltransferase 1: ACAA1, 121145749.
21. Hexanoyl-CoA => trans-Hex-2-enoyl-CoA. Hexanoyl-CoA + FAD <=> trans-Hex-2-enoyl-CoA + FADH2 (R04751, EC 1.3.3.6, 1.3.8.1, 1.3.8.5, 1.3.8.7, 1.3.8.8). Catalysed by acyl-CoA oxidase: ACOX3, ACOX1; butyryl-CoA dehydrogenase: ACADS (121172054); acyl-CoA dehydrogenase: ACADM; long-chain-acyl-CoA dehydrogenase: ACADL; short-chain 2-methylacyl-CoA dehydrogenase: ACADSB (121164083).
22. trans-Hex-2-enoyl-CoA <=> (S)-Hydroxyhexanoyl-CoA. (S)-Hydroxyhexanoyl-CoA <=> trans-Hex-2-enoyl-CoA + H2O (R04749, EC 4.2.1.17). Catalysed by enoyl-CoA hydratase: ECHS1; enoyl-CoA hydratase / 3-hydroxyacyl-CoA dehydrogenase / 3,2-trans-enoyl-CoA isomerase: EHHADH; enoyl-CoA hydratase / long-chain 3-hydroxyacyl-CoA dehydrogenase: HADHA.
23. (S)-Hydroxyhexanoyl-CoA <=> 3-Oxohexanoyl-CoA. (S)-Hydroxyhexanoyl-CoA + NAD+ <=> 3-Oxohexanoyl-CoA + NADH + H+ (R04748, EC 1.1.1.211, 1.1.1.35). Catalysed by 3-hydroxyacyl-CoA dehydrogenase: HADH; enoyl-CoA hydratase / 3-hydroxyacyl-CoA dehydrogenase / 3,2-trans-enoyl-CoA isomerase: EHHADH; enoyl-CoA hydratase / long-chain 3-hydroxyacyl-CoA dehydrogenase: HADHA.

Name of this pathway: Fatty acid metabolism - Ochotona curzoniae (black-lipped pika)
KEGG pathway ocz01212
Class: Pathway map
